One subsystem of Mada85 (Talon-Jost/SynCom), a genome-scale metabolic model of an organism or community that the file does not name: 8 reactions and 1 gene.

1. flavanone,2-oxoglutarate:oxygen oxidoreductase (3-hydroxylating), EC 1.14.11.9
   O2 + 2-Oxoglutarate + Naringenin -> CO2 + Succinate + Aromadendrin  (cytosol)
   Genes: gnl_DSMZ_unitig_0_quiver_consensus_1964604_1963651

2. flavanone,2-oxoglutarate:oxygen oxidoreductase (3-hydroxylating), EC 1.14.11.9
   O2 + 2-Oxoglutarate + Eriodictyol -> CO2 + Succinate + Taxifolin  (cytosol)
   Genes: gnl_DSMZ_unitig_0_quiver_consensus_1964604_1963651

3. flavanone,2-oxoglutarate:oxygen oxidoreductase (3-hydroxylating), EC 1.14.11.9
   O2 + 2-Oxoglutarate + Dihydrotricetin -> CO2 + Succinate + Ampelopsin  (cytosol)
   Genes: gnl_DSMZ_unitig_0_quiver_consensus_1964604_1963651

4. flavanone,2-oxoglutarate:oxygen oxidoreductase (3-hydroxylating), EC 1.14.11.9
   O2 + 2-Oxoglutarate + Flavanone -> CO2 + Succinate + Dihydroflavonol  (cytosol)
   Genes: gnl_DSMZ_unitig_0_quiver_consensus_1964604_1963651

5. flavanone,2-oxoglutarate:oxygen oxidoreductase (3-hydroxylating), EC 1.14.11.9
   O2 + 2-Oxoglutarate + Pinocembrin -> CO2 + Succinate + Pinobanksin  (cytosol)
   Genes: gnl_DSMZ_unitig_0_quiver_consensus_1964604_1963651

6. flavanone,2-oxoglutarate:oxygen oxidoreductase (3-hydroxylating), EC 1.14.11.9
   O2 + 2-Oxoglutarate + Liquiritigenin -> CO2 + Succinate + Garbanzol  (cytosol)
   Genes: gnl_DSMZ_unitig_0_quiver_consensus_1964604_1963651

7. flavanone,2-oxoglutarate:oxygen oxidoreductase (3-hydroxylating), EC 1.14.11.9
   O2 + 2-Oxoglutarate + Butin -> CO2 + Succinate + Fustin  (cytosol)
   Genes: gnl_DSMZ_unitig_0_quiver_consensus_1964604_1963651

8. flavanone,2-oxoglutarate:oxygen oxidoreductase (3-hydroxylating), EC 1.14.11.9
   O2 + 2-Oxoglutarate + (2S)-Flavanone -> CO2 + Succinate + Dihydroflavonol  (cytosol)
   Genes: gnl_DSMZ_unitig_0_quiver_consensus_1964604_1963651

Subsystem: flavonoid biosynthesis (in equisetum)